One subsystem of Enterobacter-Hormaechei (paromita98/RECONSTRUCTION-OF-GENOME-SCALE-METABOLIC-MODEL), a genome-scale metabolic model of Enterobacter hormaechei: 39 reactions and 5 genes.

reaction | equation | compartment | EC | gene rule | PMID
UDP-N-acetyl-D-glucosamine 4-epimerase | UDP-N-acetylglucosamine ⇌ UDP-N-acetyl-D-galactosamine | cytosol | 5.1.3.2 | NZ_CP035385_1_1355897_1354884 | -
Galactosylglycerol galactohydrolase | H2O + Galactosylglycerol → Glycerol + Galactose | cytosol | 3.2.1.22 | - | -
ATP:D-galactose 1-phosphotransferase | ATP + Galactose → H+ + ADP + D-Galactose 1-phosphate | cytosol | 2.7.1.6 | NZ_CP035385_1_1353822_1352677 | -
UTP:alpha-D-galactose-1-phosphate uridylyltransferase | UTP + D-Galactose 1-phosphate ⇌ PPi + UDP-galactose | cytosol | 2.7.7.64, 2.7.7.10 | NZ_CP035385_1_1354871_1353837 | -
UDPglucose 4-epimerase | UDP-glucose ⇌ UDP-galactose | cytosol | 5.1.3.2 | NZ_CP035385_1_1355897_1354884 | -
UDPglucose:alpha-D-galactose-1-phosphate uridylyltransferase | UDP-glucose + D-Galactose 1-phosphate ⇌ Glucose-1-phosphate + UDP-galactose | cytosol | 2.7.7.12 | NZ_CP035385_1_1354871_1353837 | -
UTP:alpha-D-glucose-1-phosphate uridylyltransferase | UTP + Glucose-1-phosphate ⇌ PPi + UDP-glucose | cytosol | 2.7.7.64, 2.7.7.9 | NZ_CP035385_1_2655725_2654880 or NZ_CP035385_1_3086434_3085547 | -
3-O-alpha-D-Galactosyl-1D-myo-inositol galactohydrolase | H2O + Galactinol → Galactose + L-Inositol | cytosol | 3.2.1.22 | - | -
Epimelibiose galactohydrolase | H2O + Epimelibiose → Galactose + D-Mannose | cytosol | 3.2.1.22 | - | -
Melibiitol galactohydrolase | H2O + Melibiitol → Sorbitol + Galactose | cytosol | 3.2.1.22 | - | -
dTDPglucose 4-epimerase | dTDPglucose ⇌ dTDP-galactose | cytosol | 5.1.3.2 | NZ_CP035385_1_1355897_1354884 | -
a-galactosidase (stachyose) | H2O + Stachyose → Galactose + Melitose | cytosol | 3.2.1.22 | - | -
Raffinose galactohydrolase | H2O + Melitose → Sucrose + Galactose | cytosol | 3.2.1.22 | - | -
Raffinose galactohydrolase | H2O + Melitose → Sucrose + beta D-Galactose | cytosol | 3.2.1.22 | - | -
ATP:D-galactose 1-phosphotransferase | ATP + beta D-Galactose → H+ + ADP + D-Galactose 1-phosphate | cytosol | 2.7.1.6 | NZ_CP035385_1_1353822_1352677 | -
Raffinose galactohydrolase | H2O + Melitose → Sucrose + alpha-D-Galactose | cytosol | 3.2.1.22 | - | -
ATP:D-galactose 1-phosphotransferase | ATP + alpha-D-Galactose → H+ + ADP + D-Galactose 1-phosphate | cytosol | 2.7.1.6 | NZ_CP035385_1_1353822_1352677 | -
alpha-galactosidase, putative / melibiase, putative / alpha-D-galactoside galactohydrolase, putative | H2O + Digalactosylceramide ⇌ Cerebroside + Galactose | cytosol | 3.2.1.22 | - | -
alpha-galactosidase, putative / melibiase, putative / alpha-D-galactoside galactohydrolase, putative | H2O + DGDG ⇌ Galactose + MGDG | cytosol | 3.2.1.22 | - | -
rxn03838 | H2O + Manninotriose → Galactose + Melibiose | cytosol | 3.2.1.22 | - | -
melibiose galactohydrolase | H2O + Melibiose → D-Glucose + Galactose | cytosol | 3.2.1.22 | - | -
alpha-D-galactosidase | H2O + Melibiose → beta-D-Glucose + alpha-D-Galactose | cytosol | 3.2.1.22 | - | -
melibiose galactohydrolase | H2O + Melibiose → ALPHA-D-GLUCOSE + alpha-D-Galactose | cytosol | 3.2.1.22 | - | -
Digalactosylceramide galactohydrolase | H2O + Digalactosylceramide → Galactose + Cerebroside | cytosol | 3.2.1.22 | - | -
Digalactosyl-diacylglycerol galactohydrolase | H2O + DGDG → Galactose + MGDG | cytosol | 3.2.1.22 | - | -
Galactosylglycerol galactohydrolase | H2O + Galactosylglycerol → Glycerol + beta D-Galactose | cytosol | 3.2.1.22 | - | -
Galactosylglycerol galactohydrolase | H2O + Galactosylglycerol → Glycerol + alpha-D-Galactose | cytosol | 3.2.1.22 | - | -
1-alpha-D-Galactosyl-myo-inositol galactohydrolase | H2O + Galactinol → L-Inositol + beta D-Galactose | cytosol | 3.2.1.22 | - | -
1-alpha-D-Galactosyl-myo-inositol galactohydrolase | H2O + Galactinol → L-Inositol + alpha-D-Galactose | cytosol | 3.2.1.22 | - | -
Epimelibiose galactohydrolase | H2O + Epimelibiose → alpha-D-Galactose + ALPHA-D-MANNOSE | cytosol | 3.2.1.22 | - | -
Melibiitol galactohydrolase | H2O + Melibiitol → Sorbitol + beta D-Galactose | cytosol | 3.2.1.22 | - | -
Melibiitol galactohydrolase | H2O + Melibiitol → Sorbitol + alpha-D-Galactose | cytosol | 3.2.1.22 | - | -
R03634 | H2O + Stachyose → Melitose + beta D-Galactose | cytosol | 3.2.1.22 | - | -
R03634 | H2O + Stachyose → Melitose + alpha-D-Galactose | cytosol | 3.2.1.22 | - | -
Digalactosylceramide galactohydrolase | H2O + Digalactosylceramide → Cerebroside + beta D-Galactose | cytosol | 3.2.1.22 | - | -
Digalactosylceramide galactohydrolase | H2O + Digalactosylceramide → Cerebroside + alpha-D-Galactose | cytosol | 3.2.1.22 | - | -
Digalactosyl-diacylglycerol galactohydrolase | H2O + 2,3-Di-O-acyl-1-O-(6-O-alpha-D-galactosyl-beta-D-galactosyl)-D- glycerol → beta D-Galactose + MGDG | cytosol | 3.2.1.22 | - | -
Digalactosyl-diacylglycerol galactohydrolase | H2O + 2,3-Di-O-acyl-1-O-(6-O-alpha-D-galactosyl-beta-D-galactosyl)-D- glycerol → MGDG + alpha-D-Galactose | cytosol | 3.2.1.22 | - | -
R05549 | H2O + Manninotriose → Melibiose + alpha-D-Galactose | cytosol | 3.2.1.22 | - | -

Subsystem: stachyose degradation